One subsystem of AGORA2 Escherichia coli 97 0007, a genome-scale metabolic model of Escherichia coli 97 0007, version 2.01: 27 reactions and 28 genes.

- cellobiose + H2O → 2 D-glucose in the cytosol. 1,4-beta-D-Glucan glucohydrolase (EC 3.2.1.21), encoded by WP_000871478.1.
- H2O + alpha-Methyl-D-glucoside ⇌ D-glucose + methanol in the cytosol. beta-glucosidase (methyl-alpha-D-glucoside) (EC 3.2.1.21), encoded by WP_000871478.1.
- H2O + beta-Methylglucoside ⇌ D-glucose + methanol in the cytosol. beta-glucosidase (EC 3.2.1.21), encoded by WP_000871478.1.
- Maltose + phosphate ⇌ beta D-Glucose 1-phosphate + D-glucose in the cytosol. Maltose phosphorylase (EC 2.4.1.8), encoded by BD66_RS15410 and BD66_RS15410.
- phosphate + Trehalose ⇌ beta D-Glucose 1-phosphate + D-glucose in the cytosol. alpha,alpha-Trehalose:orthophosphate beta-D-glucosyltransferase (EC 2.4.1.64), encoded by BD66_RS15410 and BD66_RS15410.
- 2 Sucrose ⇌ 1F-beta-D-Fructosylsucrose + D-glucose in the cytosol. Sucrose:sucrose 1F-beta-D-fructosyltransferase, encoded by WP_001301736.1 or BD66_RS18250.
- ATP + cellobiose → 6-Phospho-beta-D-glucosyl-(1,4)-D-glucose + ADP + H+ in the cytosol. beta-glucoside kinase, cellobiose kinase, encoded by BD66_RS16690 or WP_001116570.1.
- ADP alpha-D-glucoside(2-) → ADP + Glycogen + H+ in the cytosol. glycogen synthase (ADPGlc) (EC 2.4.1.21), encoded by BD66_RS05565.
- Glycogen + phosphate → D-Glucose 1-phosphate in the cytosol. glycogen phosphorylase, encoded by BD66_RS05645 or (WP_000081903.1 or BD66_RS05570 or WP_000993447.1).
- 3-Phospho-D-glyceroyl phosphate + D-Glucose 1-phosphate → 3-Phospho-D-glycerate + Alpha-D-Glucose 1,6-bisphosphate in the cytosol. 3 phospho D glyceroyl phosphate alpha D glucose 1 phosphate 6 phosphotransferase, encoded by BD66_RS02655.
- 2 D-Glucose 1-phosphate + H+ → Alpha-D-Glucose 1,6-bisphosphate + D-glucose in the cytosol. D Glucose 1 phosphate D glucose 1 phosphate 6 phosphotransferase irreversible, encoded by WP_001301733.1.
- maltopentaose + phosphate ⇌ D-Glucose 1-phosphate + Maltotetraose in the cytosol. Maltodextrin phosphorylase (maltopentaose) (EC 2.4.1.1), encoded by BD66_RS05645.
- Maltohexaose + phosphate ⇌ D-Glucose 1-phosphate + maltopentaose in the cytosol. Maltodextrin phosphorylase (maltohexaose) (EC 2.4.1.1), encoded by BD66_RS05645.
- maltoheptaose + phosphate ⇌ D-Glucose 1-phosphate + Maltohexaose in the cytosol. Maltodextrin phosphorylase (maltoheptaose) (EC 2.4.1.1), encoded by BD66_RS05645.
- Maltose + Maltohexaose → D-glucose + maltoheptaose in the cytosol. Amylomaltase (maltohexaose) (EC 2.4.1.25), encoded by BD66_RS05650.
- Maltose + maltopentaose → D-glucose + Maltohexaose in the cytosol. Amylomaltase (maltopentaose) (EC 2.4.1.25), encoded by BD66_RS05650.
- Maltose + Maltotetraose → D-glucose + maltopentaose in the cytosol. Amylomaltase (maltotetraose) (EC 2.4.1.25), encoded by BD66_RS05650.
- H2O + Maltose 6-phosphate → D-Glucose 6-phosphate + D-glucose in the cytosol. maltose-6-phosphate hydrolase (EC 3.2.1.122), encoded by BD66_RS03770.
- D-Glucose 6-phosphate + UDPglucose → H+ + alpha,alpha-Trehalose 6-phosphate + UDP in the cytosol. alpha,alpha-trehalose-phosphate synthase (UDP-forming) (EC 2.4.1.15), encoded by BD66_RS13070 or BD66_RS13065.
- H2O + alpha,alpha-Trehalose 6-phosphate → D-Glucose 6-phosphate + D-glucose in the cytosol. trehalose-6-phosphate hydrolase (EC 3.2.1.93), encoded by BD66_RS01045.
- H2O + alpha,alpha-Trehalose 6-phosphate → phosphate + Trehalose in the cytosol. trehalose-phosphatase (EC 3.1.3.12), encoded by BD66_RS13060.
- Trehalose ⇌ Maltose in the cytosol. maltose trehalose isomerase (EC 5.4.99.16), encoded by BD66_RS07970 or WP_000064252.1.
- Maltose + maltotriose → D-glucose + Maltotetraose in the cytosol. Amylomaltase (maltotriose) (EC 2.4.1.25), encoded by BD66_RS05650.
- H2O + Maltose → 2 D-glucose in the cytosol. Alpha-Glucosidase (EC 3.2.1.20), encoded by WP_000380861.1 or WP_000695517.1.
- Acetyl-CoA + Maltose ⇌ Acetyl-maltose + CoA in the cytosol. maltose O-acetyltransferase (EC 2.3.1.79), encoded by BD66_RS20505 or WP_000102553.1.
- H2O + Trehalose → 2 D-glucose in the cytosol. Alpha, Alpha-Trehalase (EC 3.2.1.28), encoded by WP_000934216.1 or BD66_RS04750.
- H2O + UDPglucose → D-Glucose 1-phosphate + 2 H+ + UMP in the cytosol. UDPglucose Pyrophosphohydrolase (EC 3.6.1.45, 3.6.1.8, 3.6.1.9), encoded by BD66_RS20400.

Genes: BD66_RS05650, WP_000871478.1, BD66_RS16690, WP_001116570.1, BD66_RS02655, WP_001301733.1, BD66_RS05645, WP_000081903.1, BD66_RS05570, WP_000993447.1, BD66_RS05565, WP_000380861.1, WP_000695517.1, BD66_RS03770, BD66_RS20505, WP_000102553.1, BD66_RS15410, BD66_RS07970, WP_000064252.1, WP_001301736.1, BD66_RS18250, BD66_RS01045, BD66_RS13060, BD66_RS13070, BD66_RS13065, WP_000934216.1, BD66_RS04750, BD66_RS20400

Subsystem: Starch and sucrose metabolism